Arginine and proline metabolism in an organism or community that the file does not name
Subsystem of NT5076 (franciscozorrilla/melanie_screen_GEMs), a genome-scale metabolic model of an organism or community that the file does not name. It holds 29 reactions and 18 genes.
The model file names no subsystems; reactions are grouped by the subsystem or pathway that their identifiers have in BiGG, VMH, KEGG or MetaCyc, so a group may be only a fragment of its pathway.

reaction | equation | compartment | EC | gene rule | PMID
Acetylornithine deacetylase | N2-Acetyl-L-ornithine + H2O → Acetate + Ornithine | cytosol | 3.5.1.16 | - | -
Ornithine carbamoyltransferase | Carbamoyl phosphate + Ornithine ⇌ L-Citrulline + H+ + Phosphate | cytosol | 2.1.3.3 | NZ_AAXA02000007_1_46 | -
Argininosuccinate synthase | L-Aspartate + ATP + L-Citrulline → AMP + N(omega)-(L-Arginino)succinate + H+ + Diphosphate | cytosol | 6.3.4.5 | NZ_AAXA02000006_1_78 or NZ_AAXA02000013_1_13 | -
Argininosuccinate lyase | N(omega)-(L-Arginino)succinate ⇌ L-Arginine + Fumarate | cytosol | 4.3.2.1 | NZ_AAXA02000013_1_229 | -
Arginine decarboxylase | L-Arginine + H+ → Agmatine + CO2 | cytosol | 4.1.1.19 | NZ_AAXA02000015_1_593 | -
Agmatinase | Agmatine + H2O → Putrescine + Urea | cytosol | 3.5.3.11 | - | -
Putrescine Transaminase | 2-Oxoglutarate + Putrescine → 4-Aminobutanal + L-Glutamate | cytosol | 2.6.1.82 | - | -
Aminobutyraldehyde dehydrogenase | 4-Aminobutanal + H2O + Nicotinamide adenine dinucleotide → 4-Aminobutanoate + 2 H+ + Nicotinamide adenine dinucleotide - reduced | cytosol | 1.2.1.3 | NZ_AAXA02000016_1_8 | -
N-acetylglutamate synthase | Acetyl-CoA + L-Glutamate → N-Acetyl-L-glutamate + Coenzyme A + H+ | cytosol | 2.3.1.1 | NZ_AAXA02000015_1_301 | -
Acetylglutamate kinase | N-Acetyl-L-glutamate + ATP → N-Acetyl-L-glutamyl 5-phosphate + ADP | cytosol | 2.7.2.8 | NZ_AAXA02000015_1_300 | -
N-acetyl-g-glutamyl-phosphate reductase | N-Acetyl-L-glutamate 5-semialdehyde + Nicotinamide adenine dinucleotide phosphate + Phosphate ⇌ N-Acetyl-L-glutamyl 5-phosphate + H+ + Nicotinamide adenine dinucleotide phosphate - reduced | cytosol | 1.2.1.38 | NZ_AAXA02000015_1_303 | -
Acetylornithine transaminase | N2-Acetyl-L-ornithine + 2-Oxoglutarate ⇌ N-Acetyl-L-glutamate 5-semialdehyde + L-Glutamate | cytosol | 2.6.1.11 | NZ_AAXA02000015_1_299 | -
Glutamate 5-kinase | ATP + L-Glutamate → ADP + L-Glutamate 5-phosphate | cytosol | 2.7.2.11 | NZ_AAXA02000014_1_87 | -
Glutamate-5-semialdehyde dehydrogenase | L-Glutamate 5-phosphate + H+ + Nicotinamide adenine dinucleotide phosphate - reduced → L-Glutamate 5-semialdehyde + Nicotinamide adenine dinucleotide phosphate + Phosphate | cytosol | 1.2.1.41 | NZ_AAXA02000015_1_304 | -
L-glutamate 5-semialdehyde dehydratase (spontaneous) | L-Glutamate 5-semialdehyde → 1-Pyrroline-5-carboxylate + H+ + H2O | cytosol | - | none (spontaneous) | -
Pyrroline-5-carboxylate reductase | 1-Pyrroline-5-carboxylate + 2 H+ + Nicotinamide adenine dinucleotide phosphate - reduced → Nicotinamide adenine dinucleotide phosphate + L-Proline | cytosol | 1.5.1.2 | NZ_AAXA02000016_1_127 | -
Pyrroline-5-carboxylate reductase(nadh) | 1-Pyrroline-5-carboxylate + 2 H+ + Nicotinamide adenine dinucleotide - reduced → Nicotinamide adenine dinucleotide + L-Proline | cytosol | 1.5.99.8 | NZ_AAXA02000016_1_127 | -
2-keto-4-methylthiobutyrate transamination | L-Glutamate + 2-keto-4-methylthiobutyrate → 2-Oxoglutarate + L-Methionine | cytosol | 2.6.1.5, 2.6.1.57 | NZ_AAXA02000003_1_49 | -
Ornithine transaminase | 2-Oxoglutarate + Ornithine → L-Glutamate + L-Glutamate 5-semialdehyde | cytosol | 2.6.1.13 | NZ_AAXA02000015_1_299 | -
Spermidine synthase | S-Adenosylmethioninamine + Putrescine → 5-Methylthioadenosine + H+ + Spermidine | cytosol | 2.5.1.16 | - | -
Methylthioadenosine nucleosidase | 5-Methylthioadenosine + H2O → 5-Methylthio-D-ribose + Adenine | cytosol | 3.2.2.9 | NZ_AAXA02000015_1_590 | -
5-methylthioribose kinase | 5-Methylthio-D-ribose + ATP → ADP + H+ + 5-Methylthio-5-deoxy-D-ribose 1-phosphate | cytosol | 2.7.1.100 | - | -
5-methylthioribose-1-phosphate isomerase | 5-Methylthio-5-deoxy-D-ribose 1-phosphate ⇌ 5-Methylthio-5-deoxy-D-ribulose 1-phosphate | cytosol | 5.3.1.23 | - | -
5-Methylthio-5-deoxy-D-ribulose 1-phosphate dehydratase | 5-Methylthio-5-deoxy-D-ribulose 1-phosphate → H2O + 2,3-diketo-5-methylthio-1-phosphopentane | cytosol | 4.2.1.109 | - | -
2,3-diketo-5-methylthio-1-phosphopentane degradation reaction | 3 H2O + 2 Nicotinamide adenine dinucleotide + 2,3-diketo-5-methylthio-1-phosphopentane → Formate + 4 H+ + 2 Nicotinamide adenine dinucleotide - reduced + Phosphate + 2-keto-4-methylthiobutyrate | cytosol | - | - | -
Ornithine Decarboxylase | H+ + Ornithine → CO2 + Putrescine | cytosol | 4.1.1.17 | NZ_AAXA02000015_1_593 | -
Adenosylmethionine decarboxylase | S-Adenosyl-L-methionine + H+ → S-Adenosylmethioninamine + CO2 | cytosol | 4.1.1.50 | - | -
Aminopeptidase (pro-gly) | H2O + L-Prolinylglycine → Glycine + L-Proline | cytosol | - | NZ_AAXA02000013_1_174 | -
Carbamoyl-phosphate synthase (glutamine-hydrolysing) | 2 ATP + L-Glutamine + H2O + Bicarbonate → 2 ADP + Carbamoyl phosphate + L-Glutamate + 2 H+ + Phosphate | cytosol | 6.3.5.5 | NZ_AAXA02000009_1_121 or NZ_AAXA02000009_1_122 or (NZ_AAXA02000009_1_121 and NZ_AAXA02000009_1_122) | -

Genes: NZ_AAXA02000016_1_8, NZ_AAXA02000015_1_300, NZ_AAXA02000015_1_301, NZ_AAXA02000015_1_299, NZ_AAXA02000015_1_303, NZ_AAXA02000013_1_174, NZ_AAXA02000015_1_593, NZ_AAXA02000013_1_229, NZ_AAXA02000006_1_78, NZ_AAXA02000013_1_13, NZ_AAXA02000009_1_121, NZ_AAXA02000009_1_122, NZ_AAXA02000015_1_304, NZ_AAXA02000014_1_87, NZ_AAXA02000015_1_590, NZ_AAXA02000007_1_46, NZ_AAXA02000016_1_127, NZ_AAXA02000003_1_49